One subsystem of AGORA2 Bifidobacterium breve CECT 7263, a genome-scale metabolic model of Bifidobacterium breve CECT 7263, version 2.01: 5 reactions and 15 genes.

- N-Acetyl-D-galactosaminyl-1,4-beta-N-acetylneuraminyl-2,3-alpha-D- galactosyl-1,4-beta-D-glucosylceramide + H2O <=> N-acetylneuraminate + GA2 in the cytosol. N-Acetyl-D-galactosaminyl-(N-acetylneuraminyl)-D-galactosyl-D-glucosylceramide Hydrolase, encoded by CECT7263_RS01615 or WP_003829861.1 or CECT7263_RS00595 or CECT7263_RS02830 or CECT7263_RS01595 or WP_014483994.1.
- beta-D-Galactosyl-1,4-beta-D-glucosylceramide + N-acetylneuraminate <=> alpha-N-acetylneuraminosyl-(2->3)-beta-D-galactosyl-(1->4)-beta-D-glucosylceramide(1-) + H2O in the cytosol. (N-Acetylneuraminyl)-D-galactosyl-D-glucosylceramide hydrolase, encoded by WP_014483994.1 or CECT7263_RS01595 or CECT7263_RS02830 or CECT7263_RS00595 or CECT7263_RS01615 or WP_003829861.1.
- beta-D-Galactosyl-1,4-beta-D-glucosylceramide + H2O <=> D-Galactose + D-glucosyl-N-acylsphingosine in the cytosol. beta-D-Galactosyl-1,4-beta-D-glucosylceramide galactohydrolase, encoded by CECT7263_RS06435 or WP_003831700.1 or CECT7263_RS04810 or CECT7263_RS01455 or WP_032739626.1 or CECT7263_RS02295 or WP_032739695.1 or WP_003831979.1 or CECT7263_RS07180.
- beta-D-Galactosyl-1,4-beta-D-glucosylceramide + H2O <=> beta D-Galactose + D-glucosyl-N-acylsphingosine in the cytosol. beta-D-Galactosyl-1,4-beta-D-glucosylceramide galactohydrolase, encoded by CECT7263_RS06435 or WP_003831700.1 or CECT7263_RS01455 or CECT7263_RS04810 or WP_032739695.1 or WP_003831979.1 or CECT7263_RS02295 or WP_032739626.1 or CECT7263_RS07180.
- N-acetylneuraminosyl-D-galactosyl-N-acetyl-D-galactosaminyl-(N-acetylneuraminosyl)-D-galactosyl-D-glucosylceramide dianion + H2O => N-acetylneuraminate + ganglioside GM1 in the cytosol. Sialidase, Cytosol (Neu2), encoded by CECT7263_RS01595 or WP_014483994.1 or CECT7263_RS02830 or CECT7263_RS00595 or CECT7263_RS01615 or WP_003829861.1.

Subsystem: Sphingolipid metabolism